One subsystem of EMBL GEMs Pantoea agglomerans C410P1, a genome-scale metabolic model of Pantoea agglomerans C410P1: 13 reactions and 20 genes.
The model file names no subsystems; reactions are grouped by the subsystem or pathway that their identifiers have in BiGG, VMH, KEGG or MetaCyc, so a group may be only a fragment of its pathway.

1. Acetate kinase, EC 2.7.2.15
   Acetate + ATP ⇌ Acetyl phosphate + ADP  (cytosol)
   Genes: WP_069025223.1 or WP_069026607.1

2. Phosphotransacetylase, EC 2.3.1.8
   Acetyl-CoA + Phosphate ⇌ Acetyl phosphate + Coenzyme A  (cytosol)
   Genes: pta

3. Acetyl-CoA synthetase, EC 6.2.1.1
   Acetate + ATP + Coenzyme A → Acetyl-CoA + AMP + Diphosphate  (cytosol)
   Genes: WP_010252142.1

4. Acetaldehyde dehydrogenase (acetylating), EC 1.2.1.10
   Acetaldehyde + Coenzyme A + Nicotinamide adenine dinucleotide ⇌ Acetyl-CoA + H+ + Nicotinamide adenine dinucleotide - reduced  (cytosol)
   Genes: WP_069026350.1 or WP_069026581.1

5. Acetaldehyde dehydrogenase
   Acetyl-CoA + 2 H+ + 2 Nicotinamide adenine dinucleotide - reduced → Coenzyme A + Ethanol + 2 Nicotinamide adenine dinucleotide  (cytosol)
   Genes: WP_069026350.1

6. Alcohol dehydrogenase (ethanol), EC 1.1.1.71
   Ethanol + Nicotinamide adenine dinucleotide ⇌ Acetaldehyde + H+ + Nicotinamide adenine dinucleotide - reduced  (cytosol)
   Genes: I6L77_RS08800 or WP_069025357.1 or WP_069026350.1 or WP_069026373.1 or WP_069026581.1

7. Alcohol dehydrogenase  reverse rxn  acetaldehyde   ethanol, EC 1.1.1.71
   Acetaldehyde + H+ + Nicotinamide adenine dinucleotide - reduced → Ethanol + Nicotinamide adenine dinucleotide  (cytosol)
   Genes: WP_069025357.1 or WP_069026373.1

8. (S)-Malate:(acceptor) oxidoreductase, EC 1.1.5.4
   Flavin adenine dinucleotide oxidized + L-Malate → Flavin adenine dinucleotide reduced + Oxaloacetate  (cytosol)
   Genes: WP_039389048.1

9. Oxaloacetate decarboxylase, EC 4.1.1.3
   H+ + Oxaloacetate → CO2 + Pyruvate  (cytosol)
   Genes: WP_069026416.1

10. D-lactate dehydrogenase, EC 1.1.1.28
   D-Lactate + Nicotinamide adenine dinucleotide ⇌ H+ + Nicotinamide adenine dinucleotide - reduced + Pyruvate  (cytosol)
   Genes: WP_010244644.1 or WP_069025969.1

11. Pyruvate formate lyase, EC 2.3.1.54
   Coenzyme A + Pyruvate → Acetyl-CoA + Formate  (cytosol)
   Genes: grcA or (WP_010254935.1 and grcA) or (WP_010254935.1 and WP_069026014.1) or (WP_010254935.1 and grcA and WP_069026014.1)

12. Pyruvate flavodoxin oxidoreductase, EC 1.2.7.-, 1.2.7.1
   Coenzyme A + H+ + Pyruvate + Flavodoxin (oxidized) - obsolete → Acetyl-CoA + CO2 + Flavodoxin (reduced) - obsolete  (cytosol)
   Genes: (WP_010256433.1 and WP_069026140.1) or (WP_069025341.1 and WP_069026140.1)

13. D-Lactaldehyde NAD+ oxidoreductase (glutathione-formylating)
   Reduced glutathione + D-Lactaldehyde + Nicotinamide adenine dinucleotide ⇌ H+ + (R)-S-Lactoylglutathione + Nicotinamide adenine dinucleotide - reduced  (cytosol)
   Genes: WP_031593109.1

Genes: WP_069026350.1, WP_069026581.1, WP_069025223.1, WP_069026607.1, WP_010252142.1, WP_069025357.1, WP_069026373.1, I6L77_RS08800, WP_039389048.1, WP_031593109.1, WP_010244644.1, WP_069025969.1, WP_069026416.1, grcA, WP_010254935.1, WP_069026014.1, WP_010256433.1, WP_069026140.1, WP_069025341.1, pta

Subsystem: Pyruvate metabolism